Fructose and mannose metabolism in Dickeya parazeae Ech586
Subsystem of Dickeya_0 (cgj-tang/MAMBO_MCMC_run), a genome-scale metabolic model of Dickeya parazeae Ech586. It holds 12 reactions and 14 genes.
The model file names no subsystems; reactions are grouped by the subsystem or pathway that their identifiers have in BiGG, VMH, KEGG or MetaCyc, so a group may be only a fragment of its pathway.

1. D allulose 6 phosphate 3 epimerase (rxn08118_c0), EC 5.1.3.-
   Allulose 6-phosphate <-> H+ + D-fructose-6-phosphate  (cytosol_0)
   Genes: fig|590409.4.peg.1280

2. L-Fuculose-1-phosphate lactaldehyde-lyase (rxn01620_c0), EC 4.1.2.17
   L-Fuculose1-phosphate <-> Glycerone-phosphate + L-Lactaldehyde  (cytosol_0)
   Genes: fig|590409.4.peg.3358

3. D-Fructose 1-phosphate D-glyceraldehyde-3-phosphate-lyase (rxn01870_c0), EC 4.1.2.13
   D-fructose-1-phosphate <-> Glycerone-phosphate + D-Glyceraldehyde  (cytosol_0)
   Genes: fig|590409.4.peg.3654

4. L-Rhamnulose-1-phosphate lactaldehyde-lyase (rxn01621_c0), EC 4.1.2.19
   L-Rhamnulose 1-phosphate <-> Glycerone-phosphate + L-Lactaldehyde  (cytosol_0)
   Genes: fig|590409.4.peg.472

5. ATP:D-glyceraldehyde 3-phosphotransferase (rxn00780_c0), EC 2.7.1.28
   ATP + D-Glyceraldehyde <-> ADP + H+ + Glyceraldehyde3-phosphate  (cytosol_0)
   Genes: fig|590409.4.peg.3356

6. ATP:6-deoxy-L-galactose 1-phosphotransferase (rxn02262_c0), EC 2.7.1.52
   ATP + L-Fucose <-> ADP + H+ + L-Fucose 1-phosphate  (cytosol_0)
   Genes: fig|590409.4.peg.2385

7. ATP:D-fructose 1-phosphotransferase (rxn00627_c0), EC 2.7.1.3
   ATP + D-Fructose <-> ADP + H+ + D-fructose-1-phosphate  (cytosol_0)
   Genes: fig|590409.4.peg.210

8. ATP:D-fructose-1-phosphate 6-phosphotransferase (rxn01492_c0), EC 2.7.1.56
   ATP + D-fructose-1-phosphate <-> ADP + H+ + D-fructose-1,6-bisphosphate  (cytosol_0)
   Genes: (unknown gene and (fig|590409.4.peg.2385)) or (fig|590409.4.peg.1241)

9. L-Rhamnose ketol-isomerase (rxn01761_c0), EC 5.3.1.14
   L-Rhamnose <-> L-Rhamnulose  (cytosol_0)
   Genes: (fig|590409.4.peg.473) or (fig|590409.4.peg.473)

10. ATP:L-rhamnulose 1-phosphotransferase (rxn02161_c0), EC 2.7.1.5
   ATP + L-Rhamnulose <-> ADP + H+ + L-Rhamnulose 1-phosphate  (cytosol_0)
   Genes: fig|590409.4.peg.474

11. D-Mannose 6-phosphate 1,6-phosphomutase (rxn01329_c0), EC 5.4.2.8
   D-mannose-6-phosphate <-> D-Mannose1-phosphate  (cytosol_0)
   Genes: (fig|590409.4.peg.678) or (fig|590409.4.peg.1279)

12. GTP:alpha-D-mannose-1-phosphate guanylyltransferase (rxn00641_c0), EC 2.7.7.13
   GTP + D-Mannose1-phosphate <-> PPi + GDP-mannose  (cytosol_0)
   Genes: ((fig|590409.4.peg.677) or (fig|590409.4.peg.1278)) or ((fig|590409.4.peg.1278) or (fig|590409.4.peg.677))

Genes: fig|590409.4.peg.677, fig|590409.4.peg.1278, fig|590409.4.peg.3356, fig|590409.4.peg.2385, fig|590409.4.peg.1241, fig|590409.4.peg.1280, fig|590409.4.peg.3358, fig|590409.4.peg.474, fig|590409.4.peg.210, fig|590409.4.peg.3654, fig|590409.4.peg.473, fig|590409.4.peg.472, fig|590409.4.peg.678, fig|590409.4.peg.1279